A KEGG organism pathway
Organism: Lactobacillus mulieris (Prokaryotes > Bacteria > Bacilli > Lactobacillus)
The steps and any description are KEGG's general ones. This genome's genes are matched to them by orthology.
Only part of this genome's gene assignments is listed here.

## Reactions
* Acetoacetyl-[acp] => (3R)-3-Hydroxybutanoyl-[acyl-carrier protein]. (3R)-3-Hydroxybutanoyl-[acyl-carrier protein] + NADP+ <=> Acetoacetyl-[acp] + NADPH + H+ (R04533, EC 1.1.1.100). Catalysed by 3-oxoacyl-[acyl-carrier protein] reductase: PUW59_06755.
* 3-Oxohexanoyl-[acp] => (3R)-3-Hydroxyhexanoyl-[acyl-carrier protein]. (3R)-3-Hydroxyhexanoyl-[acyl-carrier protein] + NADP+ <=> 3-Oxohexanoyl-[acp] + NADPH + H+ (R04953, EC 1.1.1.100). Catalysed by 3-oxoacyl-[acyl-carrier protein] reductase: PUW59_06755.
* 3-Oxooctanoyl-[acp] => (3R)-3-Hydroxyoctanoyl-[acyl-carrier protein]. (3R)-3-Hydroxyoctanoyl-[acyl-carrier protein] + NADP+ <=> 3-Oxooctanoyl-[acp] + NADPH + H+ (R04536, EC 1.1.1.100). Catalysed by 3-oxoacyl-[acyl-carrier protein] reductase: PUW59_06755.
* 3-Oxodecanoyl-[acp] => (3R)-3-Hydroxydecanoyl-[acyl-carrier protein]. (3R)-3-Hydroxydecanoyl-[acyl-carrier protein] + NADP+ <=> 3-Oxodecanoyl-[acp] + NADPH (R04534, EC 1.1.1.100). Catalysed by 3-oxoacyl-[acyl-carrier protein] reductase: PUW59_06755.
* 3-Oxododecanoyl-[acp] => (3R)-3-Hydroxydodecanoyl-[acyl-carrier protein]. (3R)-3-Hydroxydodecanoyl-[acyl-carrier protein] + NADP+ <=> 3-Oxododecanoyl-[acp] + NADPH + H+ (R04964, EC 1.1.1.100). Catalysed by 3-oxoacyl-[acyl-carrier protein] reductase: PUW59_06755.
* 3-Oxotetradecanoyl-[acp] => (3R)-3-Hydroxytetradecanoyl-[acyl-carrier protein]. (3R)-3-Hydroxytetradecanoyl-[acyl-carrier protein] + NADP+ <=> 3-Oxotetradecanoyl-[acp] + NADPH + H+ (R04566, EC 1.1.1.100). Catalysed by 3-oxoacyl-[acyl-carrier protein] reductase: PUW59_06755.
* 3-Oxohexadecanoyl-[acp] => (3R)-3-Hydroxypalmitoyl-[acyl-carrier protein]. (3R)-3-Hydroxypalmitoyl-[acyl-carrier protein] + NADP+ <=> 3-Oxohexadecanoyl-[acp] + NADPH + H+ (R04543, EC 1.1.1.100). Catalysed by 3-oxoacyl-[acyl-carrier protein] reductase: PUW59_06755.
* 3-Oxohexanoyl-CoA <=> Butanoyl-CoA + Acetyl-CoA. Acetyl-CoA + Butanoyl-CoA <=> CoA + 3-Oxohexanoyl-CoA (R01177, EC 2.3.1.9). Catalysed by acetyl-CoA C-acetyltransferase: PUW59_06985.
* Acetoacetyl-CoA <=> Acetyl-CoA. 2 Acetyl-CoA <=> CoA + Acetoacetyl-CoA (R00238, EC 2.3.1.9). Catalysed by acetyl-CoA C-acetyltransferase: PUW59_06985.
* 3-Oxostearoyl-[acp] => (3R)-3-Hydroxyoctadecanoyl-[acyl-carrier protein]. 3-Oxostearoyl-[acp] + NADPH + H+ <=> (3R)-3-Hydroxyoctadecanoyl-[acyl-carrier protein] + NADP+ (R07763, EC 1.1.1.100). Catalysed by 3-oxoacyl-[acyl-carrier protein] reductase: PUW59_06755.

Name of this pathway: Fatty acid metabolism - Lactobacillus mulieris
KEGG pathway lmul01212
Class: Pathway map
